One subsystem of Leptolyngbya_sp.O-77 (paromita98/RECONSTRUCTION-OF-GENOME-SCALE-METABOLIC-MODEL), a genome-scale metabolic model of an organism or community that the file does not name: 57 reactions and 6 genes.

1. Dodecanoyl-[acyl-carrier protein]:malonyl-CoA C-acyltransferase(decarboxylating, oxoacyl- and enoyl-reducing), EC 1.3.1.9
   H+ + NADH + (2E)-Dodecenoyl-[acp] → NAD + Dodecanoyl-ACP  (cytosol)
   Genes: NZ_AP017367_1_1185287_1186063 or NZ_AP017367_1_648663_650432
   KEGG R04724; MetaNetX MNXR109080

2. dodecanoyl-[acyl-carrier-protein]:malonyl-[acyl-carrier-protein] C-acyltransferase (decarboxylating), EC 2.3.1.179, 2.3.1.41
   H+ + Dodecanoyl-ACP + Malonyl-acyl-carrierprotein- → CO2 + 3-oxotetradecanoyl-acp + ACP  (cytosol)
   Genes: NZ_AP017367_1_3902520_3903743 or NZ_AP017367_1_648663_650432 or NZ_AP017367_1_808403_807441
   KEGG R04726; MetaNetX MNXR109082

3. (3R)-3-Hydroxytetradecanoyl-[acyl-carrier-protein]:NADP+ oxidoreductase, EC 1.1.1.100
   NADP + HMA ⇌ H+ + NADPH + 3-oxotetradecanoyl-acp  (cytosol)
   Genes: NZ_AP017367_1_3282122_3281394 or NZ_AP017367_1_648663_650432
   KEGG R04566; MetaNetX MNXR94944

4. (3R)-3-Hydroxybutanoyl-[acyl-carrier-protein] hydro-lyase, EC 4.2.1.59, 4.2.1.58, 4.2.1.60, 4.2.1.61
   (R)-3-Hydroxybutanoyl-[acyl-carrier protein] → H2O + But-2-enoyl-[acyl-carrier protein]  (cytosol)
   Genes: NZ_AP017367_1_259765_259325
   KEGG R04428; MetaNetX MNXR94886

5. Butyryl-[acyl-carrier protein]:malonyl-CoA C-acyltransferase(decarboxylating, oxoacyl- and enoyl-reducing), EC 1.3.1.9
   H+ + NADH + But-2-enoyl-[acyl-carrier protein] → NAD + Butyryl-ACP  (cytosol)
   Genes: NZ_AP017367_1_1185287_1186063 or NZ_AP017367_1_648663_650432
   KEGG R04429; MetaNetX MNXR108883

6. butyryl-[acyl-carrier protein]:malonyl-[acyl-carrier-protein] C-acyltransferase (decarboxylating), EC 2.3.1.179, 2.3.1.41
   H+ + Butyryl-ACP + Malonyl-acyl-carrierprotein- → CO2 + 3-Oxohexanoyl-[acp] + ACP  (cytosol)
   Genes: NZ_AP017367_1_3902520_3903743 or NZ_AP017367_1_648663_650432 or NZ_AP017367_1_808403_807441
   KEGG R04952; MetaNetX MNXR109245

7. (3R)-3-Hydroxyhexanoyl-[acyl-carrier-protein]:NADP+ oxidoreductase, EC 1.1.1.100
   NADP + D-3-Hydroxyhexanoyl-[acp] ⇌ H+ + NADPH + 3-Oxohexanoyl-[acp]  (cytosol)
   Genes: NZ_AP017367_1_3282122_3281394 or NZ_AP017367_1_648663_650432
   KEGG R04953; MetaNetX MNXR94952

8. 3-hydroxyacyl-[acyl-carrier-protein] dehydratase (n-C4:0), EC 4.2.1.59, 4.2.1.58, 4.2.1.60, 4.2.1.61
   (R)-3-Hydroxyacyl-[acyl-carrier protein] ⇌ H2O + But-2-enoyl-[acyl-carrier protein]  (cytosol)
   Genes: NZ_AP017367_1_259765_259325

9. (3R)-3-Hydroxybutanoyl-[acyl-carrier-protein] hydro-lyase, EC 2.3.1.86
   D-3-Hydroxyhexanoyl-[acp] ⇌ H2O + (2E)-Hexenoyl-[acp]  (cytosol)
   Genes: NZ_AP017367_1_259765_259325 or NZ_AP017367_1_648663_650432
   KEGG R04954; MetaNetX MNXR94887

10. Hexanoyl-[acyl-carrier protein]:malonyl-CoA C-acyltransferase(decarboxylating, oxoacyl- and enoyl-reducing), EC 1.3.1.9
   H+ + NADH + (2E)-Hexenoyl-[acp] → NAD + Hexanoyl-ACP  (cytosol)
   Genes: NZ_AP017367_1_1185287_1186063 or NZ_AP017367_1_648663_650432
   KEGG R04955; MetaNetX MNXR109246

11. hexanoyl-[acyl-carrier protein]:malonyl-[acyl-carrier-protein] C-acyltransferase (decarboxylating), EC 2.3.1.179, 2.3.1.41
   H+ + Hexanoyl-ACP + Malonyl-acyl-carrierprotein- → CO2 + 3-oxooctanoyl-acp + ACP  (cytosol)
   Genes: NZ_AP017367_1_3902520_3903743 or NZ_AP017367_1_648663_650432 or NZ_AP017367_1_808403_807441
   KEGG R04957; MetaNetX MNXR109248

12. (3R)-3-Hydroxyoctanoyl-[acyl-carrier-protein]:NADP+ oxidoreductase, EC 1.1.1.100
   NADP + (R)-3-Hydroxyoctanoyl-[acyl-carrier protein] ⇌ H+ + NADPH + 3-oxooctanoyl-acp  (cytosol)
   Genes: NZ_AP017367_1_3282122_3281394 or NZ_AP017367_1_648663_650432
   KEGG R04536; MetaNetX MNXR94953

13. (3R)-3-Hydroxypalmitoyl-[acyl-carrier-protein] hydro-lyase, EC 2.3.1.86
   R-3-hydroxypalmitoyl-acyl-carrierprotein- ⇌ H2O + (2E)-Hexadecenoyl-[acp]  (cytosol)
   Genes: NZ_AP017367_1_259765_259325 or NZ_AP017367_1_648663_650432
   KEGG R04544; MetaNetX MNXR94881

14. Hexadecanoyl-[acyl-carrier protein]:malonyl-CoA C-acyltransferase(decarboxylating, oxoacyl- and enoyl-reducing), EC 1.3.1.9
   H+ + NADH + (2E)-Hexadecenoyl-[acp] → NAD + hexadecanoyl-acp  (cytosol)
   Genes: NZ_AP017367_1_1185287_1186063 or NZ_AP017367_1_648663_650432
   KEGG R04969; MetaNetX MNXR109258

15. trans hexadecenoyl-[acp] reductase, EC 1.3.1.9
   H+ + NADH + (2E)-Hexadecenoyl-[acp] → NAD + Palmitoyl-ACP  (cytosol)
   Genes: NZ_AP017367_1_1185287_1186063

16. 3-oxoacyl-[acyl-carrier-protein] synthase (n-C18:0), EC 2.3.1.179, 2.3.1.41
   H+ + Malonyl-acyl-carrierprotein- + Palmitoyl-ACP → CO2 + ACP + 3-Oxooctadecanoyl-[acyl-carrier protein]  (cytosol)
   Genes: NZ_AP017367_1_3902520_3903743

17. 3-oxoacyl-[acyl-carrier-protein] reductase (n-C18:0), EC 1.1.1.100
   H+ + NADPH + 3-Oxooctadecanoyl-[acyl-carrier protein] ⇌ NADP + R-3-Hydroxyoctadecanoyl-acyl-carrierprotein-  (cytosol)
   Genes: NZ_AP017367_1_3282122_3281394

18. 3-hydroxyacyl-[acyl-carrier-protein] dehydratase (n-C18:0), EC 4.2.1.59, 4.2.1.58, 4.2.1.60, 4.2.1.61
   R-3-Hydroxyoctadecanoyl-acyl-carrierprotein- → H2O + trans-octadec-2-enoyl-[acyl-carrier protein]  (cytosol)
   Genes: NZ_AP017367_1_259765_259325
   KEGG R07764; MetaNetX MNXR94883

19. (3R)-3-Hydroxybutanoyl-[acyl-carrier-protein] hydro-lyase, EC 2.3.1.86
   (R)-3-Hydroxyoctanoyl-[acyl-carrier protein] → H2O + (2E)-Octenoyl-[acp]  (cytosol)
   Genes: NZ_AP017367_1_259765_259325 or NZ_AP017367_1_648663_650432
   KEGG R04537; MetaNetX MNXR94888

20. Octanoyl-[acyl-carrier protein]:malonyl-CoA C-acyltransferase(decarboxylating, oxoacyl- and enoyl-reducing), EC 1.3.1.9
   H+ + NADH + (2E)-Octenoyl-[acp] → NAD + Octanoyl-ACP  (cytosol)
   Genes: NZ_AP017367_1_1185287_1186063 or NZ_AP017367_1_648663_650432
   KEGG R04958; MetaNetX MNXR109249

21. Octanoyl-[acyl-carrier protein]:malonyl-[acyl-carrier-protein] C-acyltransferase (decarboxylating), EC 2.3.1.179, 2.3.1.41
   H+ + Octanoyl-ACP + Malonyl-acyl-carrierprotein- → CO2 + 3-oxodecanoyl-acp + ACP  (cytosol)
   Genes: NZ_AP017367_1_3902520_3903743 or NZ_AP017367_1_648663_650432 or NZ_AP017367_1_808403_807441
   KEGG R04960; MetaNetX MNXR109251

22. (3R)-3-Hydroxydecanoyl-[acyl-carrier-protein]:NADP+ oxidoreductase, EC 1.1.1.100
   H+ + NADPH + 3-oxodecanoyl-acp → NADP + (R)-3-Hydroxydecanoyl-[acyl-carrier protein]  (cytosol)
   Genes: NZ_AP017367_1_3282122_3281394 or NZ_AP017367_1_648663_650432
   KEGG R04534; MetaNetX MNXR94941

23. (3R)-3-Hydroxybutanoyl-[acyl-carrier-protein] hydro-lyase, EC 2.3.1.86
   (R)-3-Hydroxydecanoyl-[acyl-carrier protein] ⇌ H2O + (2E)-Decenoyl-[acp]  (cytosol)
   Genes: NZ_AP017367_1_259765_259325 or NZ_AP017367_1_648663_650432
   KEGG R04535; MetaNetX MNXR94876

24. Decanoyl-[acyl-carrier protein]:malonyl-CoA C-acyltransferase(decarboxylating, oxoacyl- and enoyl-reducing), EC 1.3.1.9
   H+ + NADH + (2E)-Decenoyl-[acp] → NAD + Decanoyl-ACP  (cytosol)
   Genes: NZ_AP017367_1_1185287_1186063 or NZ_AP017367_1_648663_650432
   KEGG R04961; MetaNetX MNXR109252

25. Decanoyl-[acyl-carrier protein]:malonyl-[acyl-carrier-protein] C-acyltransferase (decarboxylating), EC 2.3.1.179, 2.3.1.41
   H+ + Decanoyl-ACP + Malonyl-acyl-carrierprotein- → CO2 + 3-oxododecanoyl-acp + ACP  (cytosol)
   Genes: NZ_AP017367_1_3902520_3903743 or NZ_AP017367_1_648663_650432 or NZ_AP017367_1_808403_807441
   KEGG R04963; MetaNetX MNXR109254

26. (3R)-3-Hydroxydodecanoyl-[acyl-carrier-protein]:NADP+ oxidoreductase, EC 1.1.1.100
   NADP + D-3-Hydroxydodecanoyl-[acp] ⇌ H+ + NADPH + 3-oxododecanoyl-acp  (cytosol)
   Genes: NZ_AP017367_1_3282122_3281394 or NZ_AP017367_1_648663_650432
   KEGG R04964; MetaNetX MNXR94942

27. (3R)-3-Hydroxypalmitoyl-[acyl-carrier-protein] hydro-lyase, EC 2.3.1.86
   HMA ⇌ H2O + (2E)-Tetradecenoyl-[acp]  (cytosol)
   Genes: NZ_AP017367_1_259765_259325 or NZ_AP017367_1_648663_650432
   KEGG R04568; MetaNetX MNXR94879

28. Tetradecanoyl-[acyl-carrier protein]:malonyl-CoA C-acyltransferase(decarboxylating, oxoacyl- and enoyl-reducing), EC 1.3.1.9
   H+ + NADH + (2E)-Tetradecenoyl-[acp] → NAD + Myristoyl-ACP  (cytosol)
   Genes: NZ_AP017367_1_1185287_1186063 or NZ_AP017367_1_648663_650432
   KEGG R04966; MetaNetX MNXR109255

29. Tetradecanoyl-[acyl-carrier protein]:malonyl-[acyl-carrier-protein] C-acyltransferase (decarboxylating), EC 2.3.1.179, 2.3.1.41
   H+ + Myristoyl-ACP + Malonyl-acyl-carrierprotein- → CO2 + 3-oxohexadecanoyl-acp + ACP  (cytosol)
   Genes: NZ_AP017367_1_3902520_3903743 or NZ_AP017367_1_648663_650432 or NZ_AP017367_1_808403_807441
   KEGG R04968; MetaNetX MNXR109257

30. (3R)-3-Hydroxypalmitoyl-[acyl-carrier-protein]:NADP+ oxidoreductase, EC 1.1.1.100
   NADP + R-3-hydroxypalmitoyl-acyl-carrierprotein- ⇌ H+ + NADPH + 3-oxohexadecanoyl-acp  (cytosol)
   Genes: NZ_AP017367_1_3282122_3281394 or NZ_AP017367_1_648663_650432
   KEGG R04543; MetaNetX MNXR94946

31. (3R)-3-Hydroxybutanoyl-[acyl-carrier protein]:NADP+ oxidoreductase, EC 1.1.1.100
   NADP + (R)-3-Hydroxybutanoyl-[acyl-carrier protein] ⇌ H+ + NADPH + Acetoacetyl-ACP  (cytosol)
   Genes: NZ_AP017367_1_3282122_3281394 or NZ_AP017367_1_648663_650432
   KEGG R04533; MetaNetX MNXR94951

32. acyl-[acyl-carrier-protein]:NAD+ oxidoreductase, EC 1.3.1.9
   H+ + NADH + trans-2,3-Dehydroacyl-[acyl-carrier protein] → NAD + Acyl-[acyl-carrier protein]  (cytosol)
   Genes: NZ_AP017367_1_1185287_1186063
   KEGG R01403; MetaNetX MNXR106970

33. (3R)-3-Hydroxypalmitoyl-[acyl-carrier protein] hydro-lyase, EC 4.2.1.59, 4.2.1.58, 4.2.1.60, 4.2.1.61
   R-3-hydroxypalmitoyl-acyl-carrierprotein- ⇌ H2O + 2-Hexadecenoyl-[acyl-carrier protein]  (cytosol)
   Genes: NZ_AP017367_1_259765_259325

34. rxn07579, EC 1.3.1.9
   H+ + NADH + (2E)-Octadecenoyl-[acp] → NAD + Stearoyl-[acyl-carrier protein]  (cytosol)
   Genes: NZ_AP017367_1_1185287_1186063
   KEGG R07765; MetaNetX MNXR111353

35. 3-oxoacyl-[acyl-carrier-protein] synthase (n-C12:1), EC 2.3.1.179, 2.3.1.41
   H+ + Malonyl-acyl-carrierprotein- + cis-dec-3-enoyl-[acyl-carrier protein] → CO2 + ACP + 3-oxo-cis-dodec-5-enoyl-[acyl-carrier protein]  (cytosol)
   Genes: NZ_AP017367_1_3902520_3903743

36. 3-oxoacyl-[acyl-carrier-protein] reductase (n-C12:1), EC 1.1.1.100
   H+ + NADPH + 3-oxo-cis-dodec-5-enoyl-[acyl-carrier protein] ⇌ NADP + (R)-3-hydroxy-cis-dodec-5-enoyl-[acyl-carrier protein]  (cytosol)
   Genes: NZ_AP017367_1_3282122_3281394

37. 3-hydroxyacyl-[acyl-carrier-protein] dehydratase (n-C12:1), EC 4.2.1.59, 4.2.1.58, 4.2.1.60, 4.2.1.61
   (R)-3-hydroxy-cis-dodec-5-enoyl-[acyl-carrier protein] → H2O + trans-3-cis-5-dodecenoyl-[acyl-carrier protein]  (cytosol)
   Genes: NZ_AP017367_1_259765_259325

38. enoyl-[acyl-carrier-protein] reductase (NADH) (n-C12:1), EC 1.3.1.9
   H+ + NADH + trans-3-cis-5-dodecenoyl-[acyl-carrier protein] ⇌ NAD + cis-dodec-5-enoyl-[acyl-carrier protein]  (cytosol)
   Genes: NZ_AP017367_1_1185287_1186063

39. 3-oxoacyl-[acyl-carrier-protein] synthase (n-C14:1), EC 2.3.1.179, 2.3.1.41
   H+ + Malonyl-acyl-carrierprotein- + cis-dodec-5-enoyl-[acyl-carrier protein] → CO2 + ACP + 3-oxo-cis-myristol-7-eoyl-[acyl-carrier protein]  (cytosol)
   Genes: NZ_AP017367_1_3902520_3903743

40. 3-oxoacyl-[acyl-carrier-protein] reductase (n-C14:1), EC 1.1.1.100
   H+ + NADPH + 3-oxo-cis-myristol-7-eoyl-[acyl-carrier protein] ⇌ NADP + (R)-3-hydroxy-cis-myristol-7-eoyl-[acyl-carrier protein]  (cytosol)
   Genes: NZ_AP017367_1_3282122_3281394

41. 3-hydroxyacyl-[acyl-carrier-protein] dehydratase (n-C14:1), EC 4.2.1.59, 4.2.1.58, 4.2.1.60, 4.2.1.61
   (R)-3-hydroxy-cis-myristol-7-eoyl-[acyl-carrier protein] → H2O + trans-3-cis-7-myristoleoyl-[acyl-carrier protein]  (cytosol)
   Genes: NZ_AP017367_1_259765_259325

42. enoyl-[acyl-carrier-protein] reductase (NADH) (n-C14:1), EC 1.3.1.9
   H+ + NADH + trans-3-cis-7-myristoleoyl-[acyl-carrier protein] ⇌ NAD + Tetradecenoyl-ACP  (cytosol)
   Genes: NZ_AP017367_1_1185287_1186063

43. 3-oxoacyl-[acyl-carrier-protein] synthase (n-C16:1), EC 2.3.1.179, 2.3.1.41
   H+ + Malonyl-acyl-carrierprotein- + Tetradecenoyl-ACP → CO2 + ACP + 3-oxo-cis-palm-9-eoyl-[acyl-carrier protein]  (cytosol)
   Genes: NZ_AP017367_1_3902520_3903743

44. 3-oxoacyl-[acyl-carrier-protein] reductase (n-C16:1), EC 1.1.1.100
   H+ + NADPH + 3-oxo-cis-palm-9-eoyl-[acyl-carrier protein] ⇌ NADP + (R)-3-hydroxy-cis-palm-9-eoyl-[acyl-carrier protein]  (cytosol)
   Genes: NZ_AP017367_1_3282122_3281394

45. 3-hydroxyacyl-[acyl-carrier-protein] dehydratase (n-C16:1), EC 4.2.1.59, 4.2.1.58, 4.2.1.60, 4.2.1.61
   (R)-3-hydroxy-cis-palm-9-eoyl-[acyl-carrier protein] → H2O + trans-3-cis-9-palmitoleoyl-[acyl-carrier protein]  (cytosol)
   Genes: NZ_AP017367_1_259765_259325

46. enoyl-[acyl-carrier-protein] reductase (NADH) (n-C16:1), EC 1.3.1.9
   H+ + NADH + trans-3-cis-9-palmitoleoyl-[acyl-carrier protein] ⇌ NAD + Hexadecenoyl-ACP  (cytosol)
   Genes: NZ_AP017367_1_1185287_1186063

47. 3-oxoacyl-[acyl-carrier-protein] synthase (n-C18:1), EC 2.3.1.179, 2.3.1.41
   H+ + Malonyl-acyl-carrierprotein- + Hexadecenoyl-ACP → CO2 + ACP + 3-oxo-cis-vacc-11-enoyl-[acyl-carrier protein]  (cytosol)
   Genes: NZ_AP017367_1_3902520_3903743

48. 3-oxoacyl-[acyl-carrier-protein] reductase (n-C18:1), EC 1.1.1.100
   H+ + NADPH + 3-oxo-cis-vacc-11-enoyl-[acyl-carrier protein] ⇌ NADP + (R)-3-hydroxy-cis-vacc-11-enoyl-[acyl-carrier protein]  (cytosol)
   Genes: NZ_AP017367_1_3282122_3281394

49. 3-hydroxyacyl-[acyl-carrier-protein] dehydratase (n-C18:1), EC 4.2.1.59, 4.2.1.58, 4.2.1.60, 4.2.1.61
   (R)-3-hydroxy-cis-vacc-11-enoyl-[acyl-carrier protein] → H2O + trans-3-cis-11-vacceoyl-[acyl-carrier protein]  (cytosol)
   Genes: NZ_AP017367_1_259765_259325

50. enoyl-[acyl-carrier-protein] reductase (NADH) (n-C18:1), EC 1.3.1.9
   H+ + NADH + trans-3-cis-11-vacceoyl-[acyl-carrier protein] ⇌ NAD + Octadecenoyl-ACP  (cytosol)
   Genes: NZ_AP017367_1_1185287_1186063

51. b-ketoacyl synthetase (Iso-C14:0), EC 2.3.1.179, 2.3.1.41
   12 H+ + 8 NADPH + 4 Malonyl-acyl-carrierprotein- + Iso-C6:0 ACP → 4 H2O + 4 CO2 + 8 NADP + 4 ACP + Iso-C14:0 ACP  (cytosol)
   Genes: NZ_AP017367_1_3902520_3903743

52. b-ketoacyl synthetase (Iso-C15:0), EC 2.3.1.179, 2.3.1.41
   12 H+ + 8 NADPH + 4 Malonyl-acyl-carrierprotein- + Iso-C7:0 ACP → 4 H2O + 4 CO2 + 8 NADP + 4 ACP + iso-C15:0 ACP  (cytosol)
   Genes: NZ_AP017367_1_3902520_3903743

53. b-ketoacyl synthetase (C15:0), EC 2.3.1.179, 2.3.1.41
   15 H+ + 10 NADPH + 5 Malonyl-acyl-carrierprotein- + Fatty Acid (n-C5:0 ACP) → 5 H2O + 5 CO2 + 10 NADP + 5 ACP + pentadecanoyl-ACP (n-C15:0ACP)  (cytosol)
   Genes: NZ_AP017367_1_3902520_3903743

54. b-ketoacyl synthetase (Iso-C16:0), EC 2.3.1.179, 2.3.1.41
   15 H+ + 10 NADPH + 5 Malonyl-acyl-carrierprotein- + Iso-C6:0 ACP → 5 H2O + 5 CO2 + 10 NADP + 5 ACP + Iso-C16:0 ACP  (cytosol)
   Genes: NZ_AP017367_1_3902520_3903743

55. b-ketoacyl synthetase (C17:0), EC 2.3.1.179, 2.3.1.41
   18 H+ + 12 NADPH + 6 Malonyl-acyl-carrierprotein- + Fatty Acid (n-C5:0 ACP) → 6 H2O + 6 CO2 + 12 NADP + 6 ACP + heptadecanoyl-ACP (n-C17:0ACP)  (cytosol)
   Genes: NZ_AP017367_1_3902520_3903743

56. MALONYL-ACPDECARBOX-RXN, EC 2.3.1.179, 2.3.1.41
   H+ + Malonyl-acyl-carrierprotein- → CO2 + Acetyl-ACP  (cytosol)
   Genes: NZ_AP017367_1_3902520_3903743

57. Acyl-[acyl-carrier-protein]:malonyl-[acyl-carrier-protein] C-acyltransferase (decarboxylating), EC 2.3.1.179, 2.3.1.41
   H+ + Malonyl-acyl-carrierprotein- + Acetyl-ACP → CO2 + Acetoacetyl-ACP + ACP  (cytosol)
   Genes: NZ_AP017367_1_3902520_3903743 or NZ_AP017367_1_648663_650432 or NZ_AP017367_1_808403_807441
   KEGG R04355; MetaNetX MNXR100912

Genes: NZ_AP017367_1_1185287_1186063, NZ_AP017367_1_648663_650432, NZ_AP017367_1_259765_259325, NZ_AP017367_1_3282122_3281394, NZ_AP017367_1_3902520_3903743, NZ_AP017367_1_808403_807441

Subsystem: (5Z)-dodecenoate biosynthesis I